One subsystem of bsubtilis (hollowjellyfish0405/GEM-Analysis-gapseq-AlphaGEM-Zebrafish), a genome-scale metabolic model of an organism or community that the file does not name: 35 reactions and 7 genes.

reaction | equation | compartment | EC | gene rule | PMID
3-Hydroxypropionyl-CoA hydro-lyase | 3-Hydroxypropanoyl-CoA ⇌ H2O + Acrylyl-CoA | cytosol | 4.2.1.17 | sp_P94549_P94549 or sp_O34893_O34893 | -
myristoyl-CoA:acetylCoA C-myristoyltransferase | Acetyl-CoA + Myristoyl-CoA ⇌ CoA + 3-Oxopalmitoyl-CoA | cytosol | 2.3.1.9, 2.3.1.16 | (sp_O32177_O32177 and sp_P45855_P45855) or sp_O07618_O07618 | -
(S)-3-Hydroxyhexadecanoyl-CoA:NAD+ oxidoreductase | NAD + (S)-3-Hydroxyhexadecanoyl-CoA ⇌ H+ + NADH + 3-Oxopalmitoyl-CoA | cytosol | 1.1.1.35 | sp_O32178_O32178 | -
3-Hydroxyisopentyl-CoA hydro-lyase | 3-Hydroxyisovaleryl-CoA ⇌ H2O + H+ + Dimethylacryloyl-CoA | cytosol | 4.2.1.17 | sp_P94549_P94549 | -
(S)-3-Hydroxydodecanoyl-CoA hydro-lyase | (S)-3-Hydroxydodecanoyl-CoA ⇌ H2O + (2E)-Dodecenoyl-CoA | cytosol | 4.2.1.74 | sp_O07533_O07533 or sp_P94549_P94549 or sp_O34893_O34893 | -
(2S,3S)-3-Hydroxy-2-methylbutanoyl-CoA hydro-liase | 2-methyl-3-hydroxy-butyryl-CoA ⇌ H2O + Tiglyl-CoA | cytosol | 4.2.1.17 | sp_P94549_P94549 | -
Enoyl-CoA-hydratase-1 | H2O + H+ + Tiglyl-CoA ⇌ 3-Hydroxy-2-methyl-butyryl-CoA | cytosol | 4.2.1.17 | sp_P94549_P94549 | -
(S)-3-Hydroxyisobutyryl-CoA hydro-lyase | H2O + Methacrylyl-CoA ⇌ (S)-3-Hydroxyisobutyryl-CoA | cytosol | 4.2.1.17 | sp_P94549_P94549 | -
(S)-3-Hydroxyhexadecanoyl-CoA hydro-lyase | (S)-3-Hydroxyhexadecanoyl-CoA ⇌ H2O + (2E)-Hexadecenoyl-CoA | cytosol | 4.2.1.74 | sp_O07533_O07533 or sp_P94549_P94549 or sp_O34893_O34893 | -
(S)-3-Hydroxydodecanoyl-CoA:NAD+ oxidoreductase | NAD + (S)-3-Hydroxydodecanoyl-CoA ⇌ H+ + NADH + 3-Oxododecanoyl-CoA | cytosol | 1.1.1.35 | sp_O32178_O32178 | -
(S)-Hydroxydecanoyl-CoA:NAD+ oxidoreductase | NAD + (S)-Hydroxydecanoyl-CoA ⇌ H+ + NADH + 3-Oxodecanoyl-CoA | cytosol | 1.1.1.35 | sp_O32178_O32178 | -
(S)-Hydroxydecanoyl-CoA hydro-lyase | (S)-Hydroxydecanoyl-CoA ⇌ H2O + (2E)-Decenoyl-CoA | cytosol | 4.2.1.74 | sp_O07533_O07533 or sp_P94549_P94549 or sp_O34893_O34893 | -
(S)-Hydroxyoctanoyl-CoA:NAD+ oxidoreductase | NAD + (S)-Hydroxyoctanoyl-CoA ⇌ H+ + NADH + 3-Oxooctanoyl-CoA | cytosol | 1.1.1.35 | sp_O32178_O32178 | -
(S)-Hydroxyoctanoyl-CoA hydro-lyase | (S)-Hydroxyoctanoyl-CoA ⇌ H2O + (2E)-Octenoyl-CoA | cytosol | 4.2.1.74 | sp_O07533_O07533 or sp_P94549_P94549 or sp_O34893_O34893 | -
(S)-Hydroxyhexanoyl-CoA:NAD+ oxidoreductase | NAD + (S)-Hydroxyhexanoyl-CoA ⇌ H+ + NADH + 3-Oxohexanoyl-CoA | cytosol | 1.1.1.35 | sp_O32178_O32178 | -
(S)-Hydroxyhexanoyl-CoA hydro-lyase | (S)-Hydroxyhexanoyl-CoA ⇌ H2O + (2E)-Hexenoyl-CoA | cytosol | 4.2.1.74 | sp_O07533_O07533 or sp_P94549_P94549 or sp_O34893_O34893 | -
cis-2-Methyl-5-isopropylhexa-2,5-dienoyl-CoA hydro-lyase | H2O + cis-2-Methyl-5-isopropylhexa-2,5-dienoyl-CoA ⇌ 3-Hydroxy-2,6-dimethyl-5-methylene-heptanoyl-CoA | cytosol | 4.2.1.17 | sp_P94549_P94549 | -
trans-2-Methyl-5-isopropylhexa-2,5-dienoyl-CoA hydro-lyase | H2O + trans-2-Methyl-5-isopropylhexa-2,5-dienoyl-CoA ⇌ 3-Hydroxy-2,6-dimethyl-5-methylene-heptanoyl-CoA | cytosol | 4.2.1.17 | sp_P94549_P94549 | -
(3S)-3-hydroxyacyl-CoA hydro-lyase | H2O + 5-Carboxy-2-pentenoyl-CoA ⇌ H+ + (3S)-3-Hydroxyadipyl-CoA | cytosol | 4.2.1.17 | sp_P94549_P94549 | -
(3S)-3-Hydroxyacyl-CoA:NAD+ oxidoreductase | NAD + (S)-3-Hydroxyacyl-CoA ⇌ H+ + NADH + 3-Oxoacyl-CoA | cytosol | 1.1.1.35 | sp_O32178_O32178 | -
(3S)-3-Hydroxyacyl-CoA hydro-lyase | (S)-3-Hydroxyacyl-CoA ⇌ H2O + trans-2-Enoyl-CoA | cytosol | 4.2.1.74 | sp_O07533_O07533 or sp_P94549_P94549 or sp_O34893_O34893 | -
(3R)-3-Hydroxyacyl-CoA hydro-lyase | (R)-3-Hydroxyacyl-CoA ⇌ H2O + cis-2,3-Dehydroacyl-CoA | cytosol | 4.2.1.17 | sp_P94549_P94549 | -
(S)-3-Hydroxytetradecanoyl-CoA:NAD+ oxidoreductase | H+ + NADH + 3-Oxotetradecanoyl-CoA → NAD + (S)-3-Hydroxytetradecanoyl-CoA | cytosol | 1.1.1.35 | sp_O32178_O32178 | -
(S)-3-Hydroxytetradecanoyl-CoA hydro-lyase | (S)-3-Hydroxytetradecanoyl-CoA ⇌ H2O + (2E)-Tetradecenoyl-CoA | cytosol | 4.2.1.74 | sp_O07533_O07533 or sp_P94549_P94549 or sp_O34893_O34893 | -
rxn07679 | 3-Hydroxy-OPC8-CoA ⇌ H2O + trans-2-Enoyl-OPC8-CoA | cytosol | 4.2.1.74 | sp_O07533_O07533 or sp_P94549_P94549 or sp_O34893_O34893 | -
rxn07680 | NAD + 3-Hydroxy-OPC8-CoA ⇌ H+ + NADH + 3-Oxo-OPC8-CoA | cytosol | 1.1.1.35 | sp_O32178_O32178 | -
rxn07683 | 3-Hydroxy-OPC6-CoA ⇌ H2O + trans-2-Enoyl-OPC6-CoA | cytosol | 4.2.1.74 | sp_O07533_O07533 or sp_P94549_P94549 or sp_O34893_O34893 | -
rxn07684 | NAD + 3-Hydroxy-OPC6-CoA ⇌ H+ + NADH + 3-Oxo-OPC6-CoA | cytosol | 1.1.1.35 | sp_O32178_O32178 | -
rxn07687 | 3-Hydroxy-OPC4-CoA ⇌ H2O + trans-2-Enoyl-OPC4-CoA | cytosol | 4.2.1.74 | sp_O07533_O07533 or sp_P94549_P94549 or sp_O34893_O34893 | -
rxn07688 | NAD + 3-Hydroxy-OPC4-CoA ⇌ H+ + NADH + 3-Oxo-OPC4-CoA | cytosol | 1.1.1.35 | sp_O32178_O32178 | -
rxn07726 | NAD + (6Z,9Z,12Z,15Z,18Z,21Z)-3-Hydroxytetracosahexa-6,9,12,15,18,21- enoyl-CoA ⇌ H+ + NADH + (6Z,9Z,12Z,15Z,18Z,21Z)-3-Oxotetracosahexa-6,9,12,15,18,21-enoyl-CoA | cytosol | 1.1.1.35, 1.1.1.211 | sp_O32178_O32178 | -
rxn07742 | NAD + (6Z,9Z,12Z,15Z,18Z)-3-Hydroxytetracosapenta-6,9,12,15,18-enoyl-CoA ⇌ H+ + NADH + (6Z,9Z,12Z,15Z,18Z)-3-Oxotetracosapenta-6,9,12,15,18-enoyl-CoA | cytosol | 1.1.1.35, 1.1.1.211 | sp_O32178_O32178 | -
3-hydroxy-5-methylhex-4-enoyl-CoA hydro-lyase | H2O + (2E)-5-Methylhexa-2,4-dienoyl-CoA ⇌ 3-Hydroxy-5-methylhex-4-enoyl-CoA | cytosol | 4.2.1.17 | sp_P94549_P94549 | -
3-hydroxyacyl-CoA dehydratase (3-hydroxyoctadecanoyl-CoA) | (S)-3-Hydroxyoctadecanoyl-CoA ⇌ H2O + (2E)-Octadecenoyl-CoA | cytosol | 4.2.1.17 | sp_P94549_P94549 | -
Enoyl-CoA hydratase | H2O + H+ + Methacrylyl-CoA ⇌ 3-Hydroxyisobutyryl-CoA | cytosol | 4.2.1.17 | sp_P94549_P94549 | -

Subsystem: Spodoptera littoralis pheromone biosynthesis